AGORA2 Lactobacillus jensenii JV V16: NAD metabolism
Organism: Lactobacillus jensenii JV V16
11 reactions and 8 genes.
Reactions are grouped by the subsystem they have in other AGORA2 strains.

- L-aspartate + Fumarate → H+ + Iminoaspartate + Succinate in the cytoplasm. L-aspartate oxidase (EC 1.4.3.16), no gene assigned.
- Dihydroxyacetone phosphate + Iminoaspartate → 2 H2O + phosphate + quinolinate(2-) in the cytoplasm. quinolinate synthase (EC 4.1.99.-), no gene assigned.
- 2 H+ + 5-Phospho-alpha-D-ribose 1-diphosphate + quinolinate(2-) → CO2 + Nicotinate D-ribonucleotide + Diphosphate in the cytoplasm. Nicotinate-Nucleotide Diphosphorylase (Carboxylating) (EC 2.4.2.19), no gene assigned.
- ATP + H+ + Nicotinate D-ribonucleotide → Deamino-NAD+ + Diphosphate in the cytoplasm. Nicotinate-Nucleotide Adenylyltransferase (EC 2.7.7.1, 2.7.7.18), encoded by 525329.3.315.peg.
- ATP + Deamino-NAD+ + Ammonium → AMP + H+ + NAD+ + Diphosphate in the cytoplasm. NAD synthase (nh3) (EC 6.3.1.5, 6.3.5.1), encoded by 525329.3.1181.peg.
- 5,6-Dimethylbenzimidazole + Nicotinate D-ribonucleotide → N1-(5-Phospho-alpha-D-ribosyl)-5,6-dimethylbenzimidazole + H+ + Nicotinate in the cytoplasm. Nicotinate-nucleotide dimethylbenzimidazole phosphoribosyltransferase (EC 2.4.2.21), no gene assigned.
- H+ + Nicotinate + 5-Phospho-alpha-D-ribose 1-diphosphate → Nicotinate D-ribonucleotide + Diphosphate in the cytoplasm. NAPRTase (EC 2.4.2.11), encoded by WP_006586319.1 or HMPREF0526_RS02965.
- ATP + NAD+ → ADP + H+ + NADP+ in the cytoplasm. NAD Kinase (EC 2.7.1.23), encoded by WP_006587037.1 or HMPREF0526_RS06785.
- dTTP + NAD+ → dTDP + H+ + NADP+ in the cytoplasm. NAD kinase (dTTP) (EC 2.7.1.23), encoded by HMPREF0526_RS06785 or WP_006587037.1.
- ATP + H+ + NMN → NAD+ + Diphosphate in the cytoplasm. nicotinamide-nucleotide adenylyltransferase (EC 2.7.7.1, 2.7.7.18), encoded by HMPREF0526_RS03830.
- ADP + H+ + NMN → ATP + N-Ribosylnicotinamide in the cytoplasm. NMN phosphatase (EC 3.1.3.2), encoded by HMPREF0526_RS05860.